Butanoate metabolism in Enterococcus faecalis E99
Subsystem of AGORA2 Enterococcus faecalis E99, a genome-scale metabolic model of Enterococcus faecalis E99, version 2.01. It holds 3 reactions and 2 genes.

1. acetolactate decarboxylase, EC 4.1.1.5
   (S)-2-Acetolactate + H+ → (R)-Acetoin + CO2  (cytosol)
   Genes: WM9_RS12235
   MetaNetX MNXR79588

2. acetoin dehydrogenase complex, EC 2.3.1.190
   (R)-Acetoin + CoA + NAD+ ⇌ Acetaldehyde + Acetyl-CoA + H+ + NADH  (cytosol)
   MetaNetX MNXR9077

3. Butyrate kinase, reversible, EC 2.7.2.7
   ATP + Butyrate ⇌ ADP + Butanoyl phosphate  (cytosol)
   Genes: WM9_RS14030
   MetaNetX MNXR6040

Genes: WM9_RS12235, WM9_RS14030